AGORA2 Helicobacter pylori Hp P 11b: CoA synthesis
Organism: Helicobacter pylori Hp P 11b
11 reactions and 10 genes.
Reactions are grouped by the subsystem they have in other AGORA2 strains.

1. acyl-carrier protein synthase, EC 2.7.8.7
   apoprotein + CoA → acyl carrier protein + H+ + adenosine 3,5-bismonophosphate(4-)  (cytoplasm)
   Genes: AYS50_RS04870

2. 3-methyl-2-oxobutanoate hydroxymethyltransferase, EC 2.1.2.11
   3-methyl-2-oxobutanoate + H2O + 5,10-Methylenetetrahydrofolate → 2-Dehydropantoate + 5,6,7,8-Tetrahydrofolate  (cytoplasm)
   Genes: 992106.3.497.peg

3. 2 dehydropantoate 2 reductase, EC 1.1.1.169
   2-Dehydropantoate + H+ + NADPH ⇌ NADP+ + (R)-Pantoate  (cytoplasm)
   Genes: WP_001207551.1 or AYS50_RS02150

4. pantothenate synthase, EC 6.3.2.1
   beta-alanine + ATP + (R)-Pantoate → AMP + H+ + (R)-Pantothenate + Diphosphate  (cytoplasm)
   Genes: 992106.3.91.peg

5. Pantothenate Kinase, EC 2.7.1.33
   ATP + (R)-Pantothenate → D-4-Phosphopantothenate + ADP + H+  (cytoplasm)
   Genes: 992106.3.1048_9.peg

6. Phosphopantothenate-Cysteine Ligase, EC 6.3.2.-, 6.3.2.5
   D-4-Phosphopantothenate + ATP + L-cysteine → N-((R)-4-Phosphopantothenoyl)-L-cysteine + AMP + H+ + Diphosphate  (cytoplasm)
   Genes: AYS50_RS05050

7. Phosphopantothenoylcysteine Decarboxylase, EC 4.1.1.36
   N-((R)-4-Phosphopantothenoyl)-L-cysteine + H+ → CO2 + Pantetheine 4-phosphate  (cytoplasm)
   Genes: 992106.3.1032.peg

8. Phosphopantetheine Adenylyltransferase (Ec 2.7.7.3)
   ATP + H+ + Pantetheine 4-phosphate → Dephospho-CoA + Diphosphate  (cytoplasm)
   Genes: 992106.3.1470_15.peg

9. Dephospho Coenzyme A Kinase, EC 2.7.1.24
   ATP + Dephospho-CoA → ADP + CoA + H+  (cytoplasm)
   Genes: 992106.3.1021_12.peg

10. ATP:Pantothenate 4-Phosphotransferase, EC 2.7.1.33
   ATP + pantetheine ⇌ ADP + H+ + Pantetheine 4-phosphate  (cytoplasm)
   Genes: 992106.3.1048_9.peg

11. (R)-4-Phosphopantothenate:L-Cysteine Ligase Ec:6.3.2.5
   D-4-Phosphopantothenate + CTP + L-cysteine → N-((R)-4-Phosphopantothenoyl)-L-cysteine + CMP + H+ + Diphosphate  (cytoplasm)
   Genes: 992106.3.1032.peg

Genes: AYS50_RS04870, 992106.3.1021_12.peg, WP_001207551.1, AYS50_RS02150, 992106.3.497.peg, 992106.3.91.peg, 992106.3.1048_9.peg, 992106.3.1032.peg, AYS50_RS05050, 992106.3.1470_15.peg